ectocyc_23_juillet_correct_with_REVERSE (sthiele/pyasp): L-tryptophan degradation V (side chain pathway)
Organism: an organism or community that the file does not name
3 reactions.
The model file names no subsystems; reactions are grouped by the subsystem or pathway that their identifiers have in BiGG, VMH, KEGG or MetaCyc, so a group may be only a fragment of its pathway.

reaction | equation | compartment | EC | gene rule | PMID
RXN-5442 | indole-3-glycol aldehyde: C10H9NO2 + H2O: H2O + an oxidized electron acceptor: <=> indole-3-glycolate: C10H8NO3 + a reduced electron acceptor: + H+: H | CCO-CYTOSOL | - | - | -
RXN-5445 | indole-3-glyoxal: C10H7NO2 + H2O: H2O + an oxidized electron acceptor: <=> indole-3-glyoxylate: C10H6NO3 + a reduced electron acceptor: + H+: H | CCO-CYTOSOL | - | - | -
Indole-3-acetaldehyde:NAD+ oxidoreductase | indole acetaldehyde: C10H9NO + NAD(P)+: + H2O: H2O <=> indole-3-acetate: C10H8NO2 + NAD(P)H: + 2 H+: H | CCO-CYTOSOL | - | - | -